Triacylglycerol Synthesis in Homo sapiens
Subsystem of Jerby2010_Liver_Metabolism (synthetichealth/synthea), a genome-scale metabolic model of Homo sapiens. It holds 10 reactions and 23 genes.

- H2O + phosphatidylglycerol (homo sapiens) → 1 acyl phosphoglycerol + R total 2 position + H+ in the extracellular. phospholipase, encoded by PLA2G3.
- R total Coenzyme A + Glycerol 3-phosphate → lysophosphatidic acid (homo sapiens) + CoA in the cytoplasm. glycerol-3-phosphate acyltransferase, encoded by GPAM.
- R total 2 coenzyme A + lysophosphatidic acid (homo sapiens) → CoA + phosphatidic acid (homo sapiens) in the cytoplasm. 1-acylglycerol-3-phosphate O-acyltransferase 1, encoded by (AGPAT2) or (GPAT4) or (AGPAT4) or (AGPAT3) or (AGPAT3) or (AGPAT5) or (AGPAT1).
- H2O + phosphatidic acid (homo sapiens) → diacylglycerol (homo sapiens) + Phosphate in the cytoplasm. phosphatidic acid phosphatase, encoded by (PLPP2) or (PLPP1) or (PLPP3) or (PLPP1).
- R total 3 Coenzyme A + diacylglycerol (homo sapiens) → CoA + triacylglycerol (homo sapiens) in the cytoplasm. diacylglycerol acyltransferase, encoded by (DGAT1) or (DGAT2).
- H2O + triacylglycerol (homo sapiens) → R total 3 position + diacylglycerol (homo sapiens) + H+ in the cytoplasm. lipase, encoded by LPL.
- diacylglycerol (homo sapiens) + H2O → R total + H+ + monoacylglycerol 2 (homo sapiens) in the cytoplasm. lipase, encoded by LPL.
- R total Coenzyme A + monoacylglycerol 2 (homo sapiens) → CoA + diacylglycerol (homo sapiens) in the cytoplasm. monoacylglycerol acyltransferase, encoded by (MOGAT1) or (MOGAT2).
- H2O + monoacylglycerol 2 (homo sapiens) → R total 2 position + Glycerol + H+ in the cytoplasm. lipase, encoded by (MGLL) or (MGLL).
- H2O + triacylglycerol (homo sapiens) → R total 3 position + diacylglycerol (homo sapiens) + H+ in the extracellular. lipase, encoded by (LIPC) or (LIPG) or (PNLIPRP1) or (LIPF) or (PNLIPRP2) or (PNLIP).